One subsystem of BC07LN_41 (blhansen/GEM_method_review), a genome-scale metabolic model of an organism or community that the file does not name: 4 reactions and 77 genes.
The model file names no subsystems; reactions are grouped by the subsystem or pathway that their identifiers have in BiGG, VMH, KEGG or MetaCyc, so a group may be only a fragment of its pathway.

1. thioredoxin reductase (NADPH), EC 1.6.4.5, 1.8.1.9
   H+ + NADPH(4-) + thioredoxin disulfide => NADP(3-) + thioredoxin  (cytoplasm)
   Genes: HGNC:12437

2. ubiquinol-6 cytochrome c reductase, Complex III
   2 ferricytochrome c [mitochondrion] + 2 H+ [mitochondrion] + ubiquinol-10 [mitochondrion] => 2 ferrocytochrome c [mitochondrion] + 4 H+ [mitochondrial intermembrane space] + coenzyme Q10 [mitochondrion]
   Genes: HGNC:12582 and HGNC:12585 and HGNC:12586 and HGNC:12587 and HGNC:12590 and HGNC:2579 and HGNC:29594 and HGNC:30862 and HGNC:30863 and HGNC:7427

3. cytochrome c oxidase, mitochondrial Complex IV
   4 ferrocytochrome c [mitochondrion] + 8 H+ [mitochondrion] + dioxygen [mitochondrion] => 4 ferricytochrome c [mitochondrion] + 2 H2O [mitochondrion] + 4 H+ [mitochondrial intermembrane space]
   Genes: HGNC:16232 and HGNC:2265 and HGNC:2267 and HGNC:2269 and HGNC:2277 and HGNC:2279 and HGNC:2280 and HGNC:2285 and HGNC:2287 and HGNC:2288 and HGNC:2289 and HGNC:2291 and HGNC:2292 and HGNC:2294 and HGNC:24380 and HGNC:24381 and HGNC:24382 and HGNC:7419 and HGNC:7421 and HGNC:7422

4. NADH dehydrogenase, mitochondrial
   5 H+ [mitochondrion] + NADH(2-) [mitochondrion] + coenzyme Q10 [mitochondrion] => 4 H+ [mitochondrial intermembrane space] + NAD(1-) [mitochondrion] + ubiquinol-10 [mitochondrion]
   Genes: (HGNC:17194 and HGNC:20371 and HGNC:20372 and HGNC:23987 and HGNC:30242 and HGNC:7455 and HGNC:7456 and HGNC:7458 and HGNC:7459 and HGNC:7460 and HGNC:7461 and HGNC:7462 and HGNC:7683 and HGNC:7684 and HGNC:7685 and HGNC:7686 and HGNC:7687 and HGNC:7688 and HGNC:7690 and HGNC:7691 and HGNC:7692 and HGNC:7693 and HGNC:7694 and HGNC:7695 and HGNC:7696 and HGNC:7697 and HGNC:7698 and HGNC:7699 and HGNC:7700 and HGNC:7701 and HGNC:7702 and HGNC:7703 and HGNC:7704 and HGNC:7705 and HGNC:7706 and HGNC:7707 and HGNC:7708 and HGNC:7710 and HGNC:7711 and HGNC:7712 and HGNC:7713 and HGNC:7714 and HGNC:7715 and HGNC:7716 and HGNC:7717 and HGNC:7719) or (HGNC:17194 and HGNC:20371 and HGNC:23987 and HGNC:30242 and HGNC:7455 and HGNC:7456 and HGNC:7458 and HGNC:7459 and HGNC:7460 and HGNC:7461 and HGNC:7462 and HGNC:7683 and HGNC:7684 and HGNC:7685 and HGNC:7686 and HGNC:7687 and HGNC:7688 and HGNC:7690 and HGNC:7691 and HGNC:7692 and HGNC:7693 and HGNC:7694 and HGNC:7695 and HGNC:7696 and HGNC:7697 and HGNC:7698 and HGNC:7699 and HGNC:7700 and HGNC:7701 and HGNC:7702 and HGNC:7703 and HGNC:7704 and HGNC:7705 and HGNC:7706 and HGNC:7707 and HGNC:7708 and HGNC:7710 and HGNC:7711 and HGNC:7712 and HGNC:7713 and HGNC:7714 and HGNC:7715 and HGNC:7716 and HGNC:7717 and HGNC:7719)

Genes: HGNC:12437, HGNC:12582, HGNC:12585, HGNC:12586, HGNC:12587, HGNC:12590, HGNC:2579, HGNC:29594, HGNC:30862, HGNC:30863, HGNC:7427, HGNC:17194, HGNC:20371, HGNC:20372, HGNC:23987, HGNC:30242, HGNC:7455, HGNC:7456, HGNC:7458, HGNC:7459, HGNC:7460, HGNC:7461, HGNC:7462, HGNC:7683, HGNC:7684, HGNC:7685, HGNC:7686, HGNC:7687, HGNC:7688, HGNC:7690, HGNC:7691, HGNC:7692, HGNC:7693, HGNC:7694, HGNC:7695, HGNC:7696, HGNC:7697, HGNC:7698, HGNC:7699, HGNC:7700, HGNC:7701, HGNC:7702, HGNC:7703, HGNC:7704, HGNC:7705, HGNC:7706, HGNC:7707, HGNC:7708, HGNC:7710, HGNC:7711, HGNC:7712, HGNC:7713, HGNC:7714, HGNC:7715, HGNC:7716, HGNC:7717, HGNC:7719, HGNC:16232, HGNC:2265, HGNC:2267, HGNC:2269, HGNC:2277, HGNC:2279, HGNC:2280, HGNC:2285, HGNC:2287, HGNC:2288, HGNC:2289, HGNC:2291, HGNC:2292, HGNC:2294, HGNC:24380, HGNC:24381, HGNC:24382, HGNC:7419, HGNC:7421, HGNC:7422

Subsystem: Oxidative Phosphorylation